One subsystem of Path2Models BMID000000141531, a genome-scale metabolic model of Methylotenera sp. (strain 301): 3 reactions and 4 genes.
The model assigns no subsystems; reactions are grouped by the KEGG pathway of their KEGG reaction, so a group may be only a fragment of its pathway. Arrows are two-way because the pipeline did not curate directions.

- H(+) + L-lysinium(1+) <-> CO(2) + cadaverine in the intracellular. L-lysine carboxy-lyase (cadaverine-forming) (EC 4.1.1.18), encoded by MetaCyc_GHRP_1141_MONOMER. KEGG R00462.
- H2O + L-saccharopine + NAD(+) <-> H(+) + NADH(2-) + allysine zwitterion + L-glutamate in the intracellular. N6-(L-1,3-Dicarboxypropyl)-L-lysine:NAD+ oxidoreductase (EC 1.5.1.9), encoded by MetaCyc_GHRP_891_MONOMER or MetaCyc_GHRP_1649_MONOMER. KEGG R02313.
- H2O + crotonoyl-CoA(4-) <-> (S)-3-hydroxybutanoyl-CoA(4-) in the intracellular. (S)-3-Hydroxybutanoyl-CoA hydro-lyase (EC 4.2.1.-, 4.2.1.116, 4.2.1.17, 4.2.1.55), encoded by MetaCyc_GHRP_2522_MONOMER. KEGG R03026.

Genes: MetaCyc_GHRP_1141_MONOMER, MetaCyc_GHRP_891_MONOMER, MetaCyc_GHRP_1649_MONOMER, MetaCyc_GHRP_2522_MONOMER

Subsystem: Lysine degradation